Metabolic pathways - Lepisosteus oculatus (spotted gar) (part 6 of 14)
KEGG pathway loc01100
Organism: Lepisosteus oculatus (spotted gar) (Eukaryotes > Animals > Fishes > other Actinopterygii)
Derived from the reference map by orthology, which does not show that the pathway is active here.

## Cholesterol biosynthesis, FPP => cholesterol (module M00101, partly present)
(14) 5alpha-Cholest-8-en-3beta-ol <=> Lathosterol. Lathosterol <=> 5alpha-Cholest-8-en-3beta-ol (R03353, EC 5.3.3.5). Catalysed by cholestenol Delta-isomerase: ebp (102686313).
(15) Lathosterol <=> 7-Dehydrocholesterol. Lathosterol + 2 Ferrocytochrome b5 + Oxygen + 2 H+ <=> 7-Dehydrocholesterol + 2 Ferricytochrome b5 + 2 H2O (R07215, EC 1.14.19.20). Catalysed by Delta7-sterol 5-desaturase: sc5d (102684690).
(16) 7-Dehydrocholesterol <=> Cholesterol. Cholesterol + NAD+ <=> 7-Dehydrocholesterol + NADH + H+ (R01451, EC 1.3.1.21). Catalysed by 7-dehydrocholesterol reductase: dhcr7 (102687604). Alternatively: Cholesterol + NADP+ <=> 7-Dehydrocholesterol + NADPH + H+ (R01456, EC 1.3.1.21). Catalysed by 7-dehydrocholesterol reductase: dhcr7.

## Photorespiration (module M00532, partly present)
(1) D-Ribulose 1,5-bisphosphate <=> 2-Phosphoglycolate + 3-Phospho-D-glycerate. Reaction R03140. No gene is listed for this step.
(2) 2-Phosphoglycolate <=> Glycolate. 2-Phosphoglycolate + H2O <=> Glycolate + Orthophosphate (R01334, EC 3.1.3.18). Catalysed by phosphoglycolate phosphatase: pgp (102688528).
(3) Glycolate + Oxygen <=> Glyoxylate + Hydrogen peroxide (R00475, EC 1.1.3.15). Catalysed by (S)-2-hydroxy-acid oxidase: hao1 (102682550), hao2 (102690763).
(4) Hydrogen peroxide => Oxygen. 2 Hydrogen peroxide <=> Oxygen + 2 H2O (R00009, EC 1.11.1.6). Catalysed by catalase: cat (102698178).
(5) From the product of step 3: Glyoxylate + L-Glutamate <=> 2-Oxoglutarate + Glycine. Glycine + 2-Oxoglutarate <=> Glyoxylate + L-Glutamate (R00372, EC 2.6.1.44). Catalysed by alanine-glyoxylate transaminase / (R)-3-amino-2-methylpropionate-pyruvate transaminase: agxt2 (102682826); alanine-glyoxylate transaminase / serine-glyoxylate transaminase / serine-pyruvate transaminase: agxta (102686638).
* Alternative to step 5: Glyoxylate <=> Glycine. L-Alanine + Glyoxylate <=> Pyruvate + Glycine (R00369, EC 2.6.1.44). Catalysed by alanine-glyoxylate transaminase / (R)-3-amino-2-methylpropionate-pyruvate transaminase: agxt2; alanine-glyoxylate transaminase / serine-glyoxylate transaminase / serine-pyruvate transaminase: agxta.
(6) Glycine <=> L-Serine. Reaction R00945 (shmt2, shmt1), as in step 1 of module M00141.
(7) L-Serine + Glyoxylate <=> Hydroxypyruvate + Glycine (R00588, EC 2.6.1.45). Catalysed by alanine-glyoxylate transaminase / serine-glyoxylate transaminase / serine-pyruvate transaminase: agxta.
(8) Hydroxypyruvate <=> D-Glycerate. D-Glycerate + NAD+ <=> Hydroxypyruvate + NADH + H+ (R01388, EC 1.1.1.81). Catalysed by glyoxylate/hydroxypyruvate reductase: 102689111, 102694674. Alternatively: D-Glycerate + NADP+ <=> Hydroxypyruvate + NADPH + H+ (R01392, EC 1.1.1.79, 1.1.1.81). Catalysed by glyoxylate/hydroxypyruvate reductase: 102689111, 102694674.
(9) D-Glycerate <=> 3-Phospho-D-glycerate. Reaction R01514. No gene is listed for this step.
(10) From the product of step 7: Glycine <=> Ammonia. Glycine + Tetrahydrofolate + NAD+ <=> 5,10-Methylenetetrahydrofolate + Ammonia + CO2 + NADH + H+ (R01221, EC 1.4.1.27). Catalysed by glycine cleavage system P protein (glycine dehydrogenase): gldc (102686049); dihydrolipoyl dehydrogenase: dldh; glycine cleavage system H protein: gcshb (102697265).

## Tetrahydrofolate biosynthesis, GTP => THF (module M00126, partly present)
(1) GTP <=> Formamidopyrimidine nucleoside triphosphate. Reaction R00428 (gch1, gch2), as in step 1 of module M00842.
(2) Formamidopyrimidine nucleoside triphosphate <=> 2,5-Diaminopyrimidine nucleoside triphosphate. Reaction R05046 (gch1, gch2), as in step 2 of module M00842.
(3) 2,5-Diaminopyrimidine nucleoside triphosphate <=> 2,5-Diamino-6-(5'-triphosphoryl-3',4'-trihydroxy-2'-oxopentyl)-amino-4-oxopyrimidine. Reaction R05048 (gch1, gch2), as in step 3 of module M00842.
(4) 2,5-Diamino-6-(5'-triphosphoryl-3',4'-trihydroxy-2'-oxopentyl)-amino-4-oxopyrimidine <=> 7,8-Dihydroneopterin 3'-triphosphate. Reaction R04639 (gch1, gch2), as in step 4 of module M00842.
(5) 7,8-Dihydroneopterin 3'-triphosphate <=> Dihydroneopterin phosphate. Reaction R04638. No gene is listed for this step.
(6) Dihydroneopterin phosphate <=> 7,8-Dihydroneopterin. Reaction R04621. No gene is listed for this step.
* Alternative to steps 5-6: 7,8-Dihydroneopterin 3'-triphosphate <=> 7,8-Dihydroneopterin. 7,8-Dihydroneopterin 3'-triphosphate + 3 H2O <=> 7,8-Dihydroneopterin + 3 Orthophosphate (R04620, EC 3.1.3.1). Catalysed by alkaline phosphatase: 102691558, alp3 (102691756), 102695094, 102695289, alpl (102698050).
(7) 7,8-Dihydroneopterin <=> 6-(Hydroxymethyl)-7,8-dihydropterin. Reaction R03504. No gene is listed for this step.
(8) 6-(Hydroxymethyl)-7,8-dihydropterin <=> 6-Hydroxymethyl-7,8-dihydropterin diphosphate. Reaction R03503. No gene is listed for this step.
(9) From the product of step 7: 6-(Hydroxymethyl)-7,8-dihydropterin <=> Dihydropteroate. Reaction R03066. No gene is listed for this step.
(10) From the product of step 8: 6-Hydroxymethyl-7,8-dihydropterin diphosphate <=> Dihydropteroate. Reaction R03067. No gene is listed for this step.
(11) Dihydropteroate <=> Dihydrofolate. ATP + Dihydropteroate + L-Glutamate <=> ADP + Orthophosphate + Dihydrofolate (R02237, EC 6.3.2.17). Catalysed by folylpolyglutamate synthase: fpgs (102691046).
(12) Dihydrofolate <=> Tetrahydrofolate. Tetrahydrofolate + NAD+ <=> Dihydrofolate + NADH + H+ (R00936, EC 1.5.1.3). Catalysed by dihydrofolate reductase: 102694946, dhfr (102699004). Alternatively: Tetrahydrofolate + NADP+ <=> Dihydrofolate + NADPH + H+ (R00939, EC 1.5.1.3). Catalysed by dihydrofolate reductase: 102694946, dhfr.

## Methionine salvage pathway (module M00034, partly present)
(1) L-Methionine <=> S-Adenosyl-L-methionine. Reaction R00177 (mat2al, mat2b, mat1a, mat2ab), as in step 1 of module M00035.
(2) S-Adenosyl-L-methionine <=> S-Adenosylmethioninamine. S-Adenosyl-L-methionine + H+ <=> S-Adenosylmethioninamine + CO2 (R00178, EC 4.1.1.50). Catalysed by S-adenosylmethionine decarboxylase: amd1 (102696818).
(3) S-Adenosylmethioninamine <=> 5'-Methylthioadenosine. S-Adenosylmethioninamine + Putrescine <=> 5'-Methylthioadenosine + Spermidine (R01920, EC 2.5.1.16). Catalysed by spermidine synthase: srm (102689904).
(4) 5'-Methylthioadenosine <=> 5-Methylthio-D-ribose. Reaction R01401. No gene is listed for this step.
(5) 5-Methylthio-D-ribose <=> S-Methyl-5-thio-D-ribose 1-phosphate. Reaction R04143. No gene is listed for this step.
* Alternative to steps 4-5: 5'-Methylthioadenosine <=> S-Methyl-5-thio-D-ribose 1-phosphate. 5'-Methylthioadenosine + Orthophosphate <=> Adenine + S-Methyl-5-thio-D-ribose 1-phosphate (R01402, EC 2.4.2.28). Catalysed by 5'-methylthioadenosine phosphorylase: mtap (102695976); purine-nucleoside/S-methyl-5'-thioadenosine phosphorylase / adenosine deaminase: lacc1.
(6) S-Methyl-5-thio-D-ribose 1-phosphate <=> S-Methyl-5-thio-D-ribulose 1-phosphate. Reaction R04420. No gene is listed for this step.
(7) S-Methyl-5-thio-D-ribulose 1-phosphate <=> 2,3-Diketo-5-methylthiopentyl-1-phosphate. S-Methyl-5-thio-D-ribulose 1-phosphate <=> 2,3-Diketo-5-methylthiopentyl-1-phosphate + H2O (R07392, EC 4.2.1.109). Catalysed by methylthioribulose-1-phosphate dehydratase: apip (102685368).
(8) 2,3-Diketo-5-methylthiopentyl-1-phosphate <=> 2-Hydroxy-3-keto-5-methylthiopentenyl-1-phosphate. Reaction R07393. No gene is listed for this step.
(9) 2-Hydroxy-3-keto-5-methylthiopentenyl-1-phosphate <=> 1,2-Dihydroxy-5-(methylthio)pent-1-en-3-one. Reaction R07394. No gene is listed for this step.
* Alternative to steps 8-9: 2,3-Diketo-5-methylthiopentyl-1-phosphate <=> 1,2-Dihydroxy-5-(methylthio)pent-1-en-3-one. 2,3-Diketo-5-methylthiopentyl-1-phosphate + H2O <=> 1,2-Dihydroxy-5-(methylthio)pent-1-en-3-one + Orthophosphate (R07395, EC 3.1.3.77). Catalysed by enolase-phosphatase E1: enoph1 (102693739).
(10) 1,2-Dihydroxy-5-(methylthio)pent-1-en-3-one <=> 4-Methylthio-2-oxobutanoic acid. 1,2-Dihydroxy-5-(methylthio)pent-1-en-3-one + Oxygen <=> 4-Methylthio-2-oxobutanoic acid + Formate (R07364, EC 1.13.11.54). Catalysed by 1,2-dihydroxy-3-keto-5-methylthiopentene dioxygenase: adi1 (102688142).
(11) 4-Methylthio-2-oxobutanoic acid <=> L-Methionine. 4-Methylthio-2-oxobutanoic acid + L-Glutamate <=> L-Methionine + 2-Oxoglutarate (R07396, EC 2.6.1.5). Catalysed by tyrosine aminotransferase: tat.

## De novo pyrimidine biosynthesis, glutamine (+ PRPP) => UMP (module M00051, partly present)
(1) L-Glutamine <=> Carbamoyl phosphate. 2 ATP + L-Glutamine + HCO3- + H2O <=> 2 ADP + Orthophosphate + L-Glutamate + Carbamoyl phosphate (R00575, EC 6.3.5.5). Catalysed by carbamoyl-phosphate synthase / aspartate carbamoyltransferase / dihydroorotase: cad (102697989).
(2) Carbamoyl phosphate <=> N-Carbamoyl-L-aspartate. Carbamoyl phosphate + L-Aspartate <=> Orthophosphate + N-Carbamoyl-L-aspartate (R01397, EC 2.1.3.2). Catalysed by carbamoyl-phosphate synthase / aspartate carbamoyltransferase / dihydroorotase: cad.
(3) N-Carbamoyl-L-aspartate <=> (S)-Dihydroorotate. (S)-Dihydroorotate + H2O <=> N-Carbamoyl-L-aspartate (R01993, EC 3.5.2.3). Catalysed by carbamoyl-phosphate synthase / aspartate carbamoyltransferase / dihydroorotase: cad.
(4) (S)-Dihydroorotate <=> Orotate. (S)-Dihydroorotate + Quinone <=> Orotate + Hydroquinone (R01868, EC 1.3.5.2). Catalysed by dihydroorotate dehydrogenase: dhodh (102692043).
(5) Orotate + 5-Phospho-alpha-D-ribose 1-diphosphate <=> Orotidine 5'-phosphate. Orotidine 5'-phosphate + Diphosphate <=> Orotate + 5-Phospho-alpha-D-ribose 1-diphosphate (R01870, EC 2.4.2.10). Catalysed by uridine monophosphate synthetase: umps (102696270).
(6) Orotidine 5'-phosphate <=> UMP. Orotidine 5'-phosphate <=> UMP + CO2 (R00965, EC 4.1.1.23). Catalysed by uridine monophosphate synthetase: umps.

## Malonate semialdehyde pathway, propanoyl-CoA => acetyl-CoA (module M00013, partly present)
(1) Propanoyl-CoA <=> Propenoyl-CoA. Electron-transferring flavoprotein + Propanoyl-CoA <=> Reduced electron-transferring flavoprotein + Propenoyl-CoA (R04432, EC 1.3.8.1). Catalysed by butyryl-CoA dehydrogenase: acads. Alternatively: Propanoyl-CoA + Oxygen <=> Propenoyl-CoA + Hydrogen peroxide (R12356, EC 1.3.3.6). Catalysed by acyl-CoA oxidase: acox3, acox1.
(2) Propenoyl-CoA <=> 3-Hydroxypropionyl-CoA. 3-Hydroxypropionyl-CoA <=> Propenoyl-CoA + H2O (R03045, EC 4.2.1.17). Catalysed by enoyl-CoA hydratase: echs1; enoyl-CoA hydratase / 3-hydroxyacyl-CoA dehydrogenase / 3,2-trans-enoyl-CoA isomerase: ehhadh; enoyl-CoA hydratase / long-chain 3-hydroxyacyl-CoA dehydrogenase: hadha.
(3) 3-Hydroxypropionyl-CoA <=> 3-Hydroxypropanoate. 3-Hydroxypropanoate + CoA <=> 3-Hydroxypropionyl-CoA + H2O (R03158, EC 3.1.2.4). Catalysed by 3-hydroxyisobutyryl-CoA hydrolase: hibch (102696002).
(4) 3-Hydroxypropanoate <=> 3-Oxopropanoate. Reaction R01608. No gene is listed for this step.
(5) 3-Oxopropanoate <=> Acetyl-CoA. 3-Oxopropanoate + CoA + NAD+ <=> Acetyl-CoA + CO2 + NADH + H+ (R00705, EC 1.2.1.18, 1.2.1.27). Catalysed by malonate-semialdehyde dehydrogenase (acetylating) / methylmalonate-semialdehyde dehydrogenase: aldh6a1 (102693694). Alternatively: 3-Oxopropanoate + CoA + NADP+ <=> Acetyl-CoA + CO2 + NADPH + H+ (R00706, EC 1.2.1.18). Catalysed by malonate-semialdehyde dehydrogenase (acetylating) / methylmalonate-semialdehyde dehydrogenase: aldh6a1.

## Heme biosynthesis, bacteria, glutamyl-tRNA => coproporphyrin III => heme (module M00926, partly present)
(1) L-Glutamyl-tRNA(Glu) <=> (S)-4-Amino-5-oxopentanoate. Reaction R04109. No gene is listed for this step.
(2) (S)-4-Amino-5-oxopentanoate <=> 5-Aminolevulinate. Reaction R02272. No gene is listed for this step.
(3) 5-Aminolevulinate <=> Porphobilinogen. Reaction R00036 (alad), as in step 2 of module M00868.
(4) Porphobilinogen <=> Hydroxymethylbilane. Reaction R00084 (hmbsa), as in step 3 of module M00868.
(5) Hydroxymethylbilane <=> Uroporphyrinogen III. Reaction R03165 (uros), as in step 4 of module M00868.
(6) Uroporphyrinogen III <=> Coproporphyrinogen III. Reaction R03197 (urod), as in step 5 of module M00868.
(7) Coproporphyrinogen III <=> Coproporphyrin III. Coproporphyrinogen III + 3 Oxygen <=> Coproporphyrin III + 3 Hydrogen peroxide (R04178, EC 1.3.3.15). Catalysed by protoporphyrinogen/coproporphyrinogen III oxidase: ppox.
(8) Coproporphyrin III <=> Fe-coproporphyrin III. Fe-coproporphyrin III + 2 H+ <=> Coproporphyrin III + Fe2+ (R11329, EC 4.99.1.9). Catalysed by protoporphyrin/coproporphyrin ferrochelatase: fech.
(9) Fe-coproporphyrin III <=> Heme. Reaction R11522. No gene is listed for this step.

## C19-Steroid hormone biosynthesis (androgen backdoor pathway), pregnenolone => androsterone => dihydrotestosterone (module M00977, partly present)
(1) Pregnenolone <=> 17alpha-Hydroxypregnenolone. Reaction R03783 (102683310, cyp17a2), as in step 1 of module M00110.
(2) 17alpha-Hydroxypregnenolone <=> 17alpha-Hydroxyprogesterone. 17alpha-Hydroxypregnenolone + NAD+ <=> 17alpha-Hydroxyprogesterone + NADH + H+ (R03327, EC 1.1.1.145, 5.3.3.1). Catalysed by 3beta-hydroxy-Delta5-steroid dehydrogenase / steroid Delta-isomerase: hsd3b1.
(3) 17alpha-Hydroxyprogesterone <=> 5alpha-Pregnan-17alpha-ol-3,20-dione. 5alpha-Pregnan-17alpha-ol-3,20-dione + NADP+ <=> 17alpha-Hydroxyprogesterone + NADPH + H+ (R13215, EC 1.3.1.22). Catalysed by 3-oxo-5-alpha-steroid 4-dehydrogenase 1: srd5a1.
(4) 5alpha-Pregnan-17alpha-ol-3,20-dione <=> 5alpha-Pregnane-3alpha,17alpha-diol-20-one. Reaction R13216 or R13217. No gene is listed for this step.
(5) 5alpha-Pregnane-3alpha,17alpha-diol-20-one <=> Androsterone. 5alpha-Pregnane-3alpha,17alpha-diol-20-one + [Reduced NADPH---hemoprotein reductase] + Oxygen <=> Androsterone + Acetate + [Oxidized NADPH---hemoprotein reductase] + H2O (R13218, EC 1.14.14.32). Catalysed by steroid 17alpha-monooxygenase / 17alpha-hydroxyprogesterone deacetylase: 102683310, cyp17a2.
(6) Androsterone <=> Androstan-3alpha,17beta-diol. Androsterone + NADPH + H+ <=> Androstan-3alpha,17beta-diol + NADP+ (R13219, EC 1.1.1.64). Catalysed by testosterone 17beta-dehydrogenase (NADP+): hsd17b3.
(7) Androstan-3alpha,17beta-diol <=> Dihydrotestosterone. Androstan-3alpha,17beta-diol + NAD+ <=> Dihydrotestosterone + NADH + H+ (R04330, EC 1.1.1.-). Catalysed by 11-cis-retinol dehydrogenase / 3alpha-hydroxysteroid dehydrogenase: rdh5 (102694797).

## O-glycan biosynthesis, mucin type core (module M00056, partly present)
(1) [Protein]-L-serine + UDP-N-acetyl-D-galactosamine <=> Tn antigen. UDP-N-acetyl-D-galactosamine + [Protein]-L-serine <=> UDP + Tn antigen (R05907, EC 2.4.1.41). Catalysed by polypeptide N-acetylgalactosaminyltransferase: galnt4 (102682585), galnt11 (102682849), galnt2 (102683825), galnt14 (102684632), galnt16 (102684998), galnt8 (102685400), galnt15 (102687032), galnt9 (102687516), 102688456, galnt10 (102689728), galnt1 (102689820), galnt13 (102690830), galnt12 (102692493), galnt18b (102692925), galnt17 (102694777), galnt3 (102695023), galntl6 (102696568), galnt7 (102696764), galnt5 (102698027), 102698746.
(2) Tn antigen <=> Thomsen-Friedenreich antigen. UDP-D-galactose + Tn antigen <=> UDP + Thomsen-Friedenreich antigen (R05908, EC 2.4.1.122). Catalysed by glycoprotein-N-acetylgalactosamine 3-beta-galactosyltransferase: c1galt1 (102690951), 102699134; C1GALT1-specific chaperone 1: c1galt1c1 (102697430).
(3) Thomsen-Friedenreich antigen <=> (Gal)1 (GalNAc)1 (GlcNAc)1 (Ser/Thr)1. UDP-N-acetyl-D-glucosamine + Thomsen-Friedenreich antigen <=> UDP + G00025 (R05912, EC 2.4.1.102). Catalysed by beta-1,3-galactosyl-O-glycosyl-glycoprotein beta-1,6-N-acetylglucosaminyltransferase: gcnt1 (102691186); N-acetylglucosaminyltransferase 3, mucin type: gcnt3 (102683301); beta-1,6-N-acetylglucosaminyltransferase 4: gcnt4a (102696497).
(4) From the product of step 1: Tn antigen <=> (GalNAc)1 (GlcNAc)1 (Ser/Thr)1. Reaction R05909. No gene is listed for this step.
(5) (GalNAc)1 (GlcNAc)1 (Ser/Thr)1 <=> (GalNAc)1 (GlcNAc)2 (Ser/Thr)1. UDP-N-acetyl-D-glucosamine + G00028 <=> UDP + G00029 (R05915, EC 2.4.1.148). Catalysed by N-acetylglucosaminyltransferase 3, mucin type: gcnt3.
(6) From the product of step 1: Tn antigen <=> (GalNAc)1 (GlcNAc)1 (Ser/Thr)1. UDP-N-acetyl-D-glucosamine + Tn antigen <=> UDP + G00031 (R05910, EC 2.4.1.102). Catalysed by beta-1,3-galactosyl-O-glycosyl-glycoprotein beta-1,6-N-acetylglucosaminyltransferase: gcnt1.

## C21-Steroid hormone biosynthesis, progesterone => cortisol/cortisone (module M00109, partly present)
(1) Progesterone <=> 17alpha-Hydroxyprogesterone. Progesterone + [Reduced NADPH---hemoprotein reductase] + Oxygen <=> 17alpha-Hydroxyprogesterone + [Oxidized NADPH---hemoprotein reductase] + H2O (R02211, EC 1.14.14.19). Catalysed by steroid 17alpha-monooxygenase / 17alpha-hydroxyprogesterone deacetylase: 102683310, cyp17a2.
(2) 17alpha-Hydroxyprogesterone <=> 11-Deoxycortisol. Reaction R03326. No gene is listed for this step.
(3) 11-Deoxycortisol <=> Cortisol. 11-Deoxycortisol + 2 Reduced ferredoxin + Oxygen + 2 H+ <=> Cortisol + 2 Oxidized ferredoxin + H2O (R02843, EC 1.14.15.4). Catalysed by steroid 11beta-monooxygenase: cyp11c1 (102683152).
(4) Cortisol <=> Cortisone. Cortisol + NAD+ <=> Cortisone + NADH + H+ (R02834, EC 1.1.1.-). Catalysed by corticosteroid 11-beta-dehydrogenase isozyme 2: hsd11b2 (102694386). Alternatively: Cortisol + NADP+ <=> Cortisone + NADPH + H+ (R02836, EC 1.1.1.146). Catalysed by corticosteroid 11-beta-dehydrogenase isozyme 1: hsd11b1la (102687863).

## Lipoic acid biosynthesis, plants and bacteria, octanoyl-ACP => dihydrolipoyl-E2/H (module M00881, partly present)
(1) Octanoyl-[acp] <=> [Lipoyl-carrier protein E2]-N6-octanoyl-L-lysine. Octanoyl-[acp] + Lipoyl-carrier protein E2 <=> [Lipoyl-carrier protein E2]-N6-octanoyl-L-lysine + Acyl-carrier protein (R12427, EC 2.3.1.181). Catalysed by lipoyltransferase 1: lipt1.
(2) [Lipoyl-carrier protein E2]-N6-octanoyl-L-lysine <=> Enzyme N6-(dihydrolipoyl)lysine. [Lipoyl-carrier protein E2]-N6-octanoyl-L-lysine + [Fe-S] cluster scaffold protein carrying a [4Fe-4S]2+ cluster + 2 S-Adenosyl-L-methionine + 2 Reduced [2Fe-2S] ferredoxin + 8 H+ <=> Enzyme N6-(dihydrolipoyl)lysine + [Fe-S] cluster scaffold protein + 2 Hydrogen sulfide + 4 Fe2+ + 2 L-Methionine + 2 5'-Deoxyadenosine + 2 Oxidized [2Fe-2S] ferredoxin (R12423, EC 2.8.1.8). Catalysed by lipoyl synthase: lias.
(3) From the substrate of step 1: Octanoyl-[acp] <=> [Glycine cleavage system H]-N6-octanoyl-L-lysine. Reaction R12428 (lipt2), as in step 1 of module M00883.
(4) [Glycine cleavage system H]-N6-octanoyl-L-lysine <=> Dihydrolipoylprotein. Reaction R12424 (lias), as in step 2 of module M00883.

## Betaine degradation, bacteria, betaine => pyruvate (module M00975, partly present)
(1) Betaine <=> N,N-Dimethylglycine. Reaction R13016. No gene is listed for this step.
(2) N,N-Dimethylglycine <=> Sarcosine. Reaction R01565 (dmgdh), as in step 2 of module M00974.
(3) Sarcosine <=> Glycine. Sarcosine + H2O + Oxygen <=> Glycine + Formaldehyde + Hydrogen peroxide (R00610, EC 1.5.3.1). Catalysed by sarcosine oxidase / L-pipecolate oxidase: pipox (102686175).
(4) Glycine <=> L-Serine. Reaction R00945 (shmt2, shmt1), as in step 1 of module M00141.
(5) L-Serine <=> Pyruvate. L-Serine <=> Pyruvate + Ammonia (R00220, EC 4.3.1.17, 4.3.1.19). Catalysed by threonine dehydratase: 102689387; L-serine/L-threonine ammonia-lyase: sds (102698247), sdsl (102698451).

## Glycosaminoglycan biosynthesis, linkage tetrasaccharide (module M00057, partly present)
(1) [Protein]-L-serine <=> (Xyl)1 (Ser)1. UDP-D-xylose + [Protein]-L-serine <=> UDP + G00154 (R05925, EC 2.4.2.26). Catalysed by protein xylosyltransferase: xylt2 (102687903), xylt1 (102688873).
(2) (Xyl)1 (Ser)1 <=> (Gal)1 (Xyl)1 (Ser)1. UDP-D-galactose + G00154 <=> UDP + G00155 (R05926, EC 2.4.1.133). Catalysed by xylosylprotein 4-beta-galactosyltransferase: b4galt7 (102684648).
(3) (Gal)1 (Xyl)1 (Ser)1 <=> (Gal)2 (Xyl)1 (Ser)1. UDP-D-galactose + G00155 <=> UDP + G00156 (R05927, EC 2.4.1.134). Catalysed by galactosylxylosylprotein 3-beta-galactosyltransferase: b3galt6 (102694517).
(4) (Gal)2 (Xyl)1 (Ser)1 <=> (Gal)2 (GlcA)1 (Xyl)1 (Ser)1. Reaction R05928. No gene is listed for this step.

## Glycine cleavage system (module M00621, partly present)
(1) Glycine + Lipoylprotein <=> [Protein]-S8-aminomethyldihydrolipoyllysine + CO2 (R03425, EC 1.4.4.2). Catalysed by glycine cleavage system P protein (glycine dehydrogenase): gldc.
(2) [Protein]-S8-aminomethyldihydrolipoyllysine + Tetrahydrofolate <=> Dihydrolipoylprotein + 5,10-Methylenetetrahydrofolate + Ammonia. Reaction R04125. No gene is listed for this step.
(3) Dihydrolipoylprotein <=> Lipoylprotein. Dihydrolipoylprotein + NAD+ <=> Lipoylprotein + NADH + H+ (R03815, EC 1.8.1.4). Catalysed by dihydrolipoyl dehydrogenase: dldh.
(4) From the substrate of step 2: Glycine + Tetrahydrofolate <=> Ammonia + 5,10-Methylenetetrahydrofolate. Reaction R01221 (gldc, dldh, gcshb), as in step 10 of module M00532.

## Phosphatidylethanolamine (PE) biosynthesis, PA => PS => PE (module M00093, partly present)
(1) Phosphatidate <=> CDP-diacylglycerol. CTP + Phosphatidate <=> Diphosphate + CDP-diacylglycerol (R01799, EC 2.7.7.41). Catalysed by phosphatidate cytidylyltransferase: cds1 (102687614), cds2 (102698868).
(2) CDP-diacylglycerol <=> Phosphatidylserine. Reaction R01800. No gene is listed for this step.
(3) Phosphatidylserine <=> Phosphatidylethanolamine. Phosphatidylserine <=> Phosphatidylethanolamine + CO2 (R02055, EC 4.1.1.65). Catalysed by phosphatidylserine decarboxylase: pisd (102698858).

## UDP-GlcA biosynthesis, myo-inositol => GlcA => UDP-GlcA (module M00994, partly present)
(1) myo-Inositol <=> D-Glucuronate. myo-Inositol + Oxygen <=> D-Glucuronate + H2O (R01184, EC 1.13.99.1). Catalysed by inositol oxygenase: miox (102691613).
(2) D-Glucuronate <=> D-Glucuronate 1-phosphate. ATP + D-Glucuronate <=> ADP + D-Glucuronate 1-phosphate (R01476, EC 2.7.1.43). Catalysed by glucuronokinase: gkup (102683076).
(3) D-Glucuronate 1-phosphate <=> UDP-glucuronate. Reaction R01381. No gene is listed for this step.

## Further reactions
* Obtusifoliol <=> 4alpha-Methyl-5alpha-ergosta-8,14,24(28)-trien-3beta-ol. Obtusifoliol + 3 [Reduced NADPH---hemoprotein reductase] + 3 Oxygen <=> 4alpha-Methyl-5alpha-ergosta-8,14,24(28)-trien-3beta-ol + Formate + 3 [Oxidized NADPH---hemoprotein reductase] + 4 H2O (R05731, EC 1.14.14.154). Catalysed by sterol 14alpha-demethylase: cyp51a1.
* 4alpha-Methylfecosterol <=> 24-Methylenelophenol (R07484, EC 5.3.3.5). Catalysed by cholestenol Delta-isomerase: ebp.
* Delta7-Avenasterol <=> 5-Dehydroavenasterol. Delta7-Avenasterol + 2 Ferrocytochrome b5 + Oxygen + 2 H+ <=> 5-Dehydroavenasterol + 2 Ferricytochrome b5 + 2 H2O (R07486, EC 1.14.19.20). Catalysed by Delta7-sterol 5-desaturase: sc5d.
* 5-Dehydroavenasterol <=> Isofucosterol (R07487, EC 1.3.1.21). Catalysed by 7-dehydrocholesterol reductase: dhcr7.
* Isofucosterol <=> beta-Sitosterol. Isofucosterol + NADPH + H+ <=> beta-Sitosterol + NADP+ (R07488, EC 1.3.1.-). Catalysed by Delta24-sterol reductase: dhcr24.
* Episterol <=> 5-Dehydroepisterol. Episterol + 2 Ferrocytochrome b5 + Oxygen + 2 H+ <=> 5-Dehydroepisterol + 2 Ferricytochrome b5 + 2 H2O (R07491, EC 1.14.19.20). Catalysed by Delta7-sterol 5-desaturase: sc5d.
* 5-Dehydroepisterol <=> 24-Methylenecholesterol (R07492, EC 1.3.1.21). Catalysed by 7-dehydrocholesterol reductase: dhcr7.
* 24-Methylenecholesterol <=> Campesterol. 24-Methylenecholesterol + NADPH + H+ <=> Campesterol + NADP+ (R07493, EC 1.3.1.-). Catalysed by Delta24-sterol reductase: dhcr24.
* (3S)-Citramalyl-CoA <=> Acetyl-CoA + Pyruvate (R00237, EC 4.1.3.25). Catalysed by (S)-citramalyl-CoA lyase: clybl (102689013).
* OPC8-CoA <=> trans-2-Enoyl-OPC8-CoA. OPC8-CoA + FAD <=> trans-2-Enoyl-OPC8-CoA + FADH2 (R07888, EC 1.3.3.6). Catalysed by acyl-CoA oxidase: acox3, acox1.
* 3-Oxo-OPC8-CoA <=> OPC6-CoA. OPC6-CoA + Acetyl-CoA <=> CoA + 3-Oxo-OPC8-CoA (R07891, EC 2.3.1.16). Catalysed by acetyl-CoA acyltransferase 1: acaa1.
* OPC6-CoA <=> trans-2-Enoyl-OPC6-CoA. OPC6-CoA + FAD <=> trans-2-Enoyl-OPC6-CoA + FADH2 (R07892, EC 1.3.3.6). Catalysed by acyl-CoA oxidase: acox3, acox1.
* 3-Oxo-OPC6-CoA <=> OPC4-CoA. OPC4-CoA + Acetyl-CoA <=> CoA + 3-Oxo-OPC6-CoA (R07895, EC 2.3.1.16). Catalysed by acetyl-CoA acyltransferase 1: acaa1.
* OPC4-CoA <=> trans-2-Enoyl-OPC4-CoA. OPC4-CoA + FAD <=> trans-2-Enoyl-OPC4-CoA + FADH2 (R07896, EC 1.3.3.6). Catalysed by acyl-CoA oxidase: acox3, acox1.
* 3-Oxo-OPC4-CoA <=> (+)-7-Isojasmonic acid CoA. (+)-7-Isojasmonic acid CoA + Acetyl-CoA <=> CoA + 3-Oxo-OPC4-CoA (R07899, EC 2.3.1.16). Catalysed by acetyl-CoA acyltransferase 1: acaa1.
* Citrate <=> Acetyl-CoA. ATP + Citrate + CoA <=> ADP + Orthophosphate + Acetyl-CoA + Oxaloacetate (R00352, EC 2.3.3.8). Catalysed by ATP citrate (pro-S)-lyase: aclya (102685883).
* (2S)-Ethylmalonyl-CoA <=> (2R)-Ethylmalonyl-CoA (R09979, EC 5.1.99.1). Catalysed by methylmalonyl-CoA/ethylmalonyl-CoA epimerase: mcee.
* 2-Oxoglutarate <=> L-Glutamate. L-Glutamate + NADP+ + H2O <=> 2-Oxoglutarate + Ammonia + NADPH + H+ (R00248, EC 1.4.1.3). Catalysed by glutamate dehydrogenase (NAD(P)+): glud1a (102690736).
* D-Erythrose 4-phosphate + Glycerone phosphate <=> Sedoheptulose 1,7-bisphosphate. Sedoheptulose 1,7-bisphosphate <=> Glycerone phosphate + D-Erythrose 4-phosphate (R01829, EC 4.1.2.13). Catalysed by fructose-bisphosphate aldolase, class I: aldob, aldoc.
* 3-Methyl-2-oxobutanoic acid <=> L-Valine. L-Valine + 2-Oxoglutarate <=> 3-Methyl-2-oxobutanoic acid + L-Glutamate (R01214, EC 2.6.1.42). Catalysed by branched-chain amino acid aminotransferase: bcat1.
* (S)-3-Methyl-2-oxopentanoic acid <=> L-Isoleucine. L-Isoleucine + 2-Oxoglutarate <=> (S)-3-Methyl-2-oxopentanoic acid + L-Glutamate (R02199, EC 2.6.1.42). Catalysed by branched-chain amino acid aminotransferase: bcat1.
* L-Glutamate <=> L-Glutamyl-tRNA(Glu). tRNA(Glu) + L-Glutamate + ATP <=> L-Glutamyl-tRNA(Glu) + Diphosphate + AMP (R05578, EC 6.1.1.17). Catalysed by glutamyl-tRNA synthetase: ears2 (102692500).
* Malonyl-[acp] methyl ester <=> 3-Ketoglutaryl-[acp] methyl ester. Malonyl-[acp] methyl ester + Malonyl-[acyl-carrier protein] <=> 3-Ketoglutaryl-[acp] methyl ester + CO2 + Acyl-carrier protein (R10115, EC 2.3.1.179). Catalysed by 3-oxoacyl-[acyl-carrier-protein] synthase II: oxsm.
* Glutaryl-[acp] methyl ester <=> 3-Ketopimeloyl-[acp] methyl ester. Glutaryl-[acp] methyl ester + Malonyl-[acyl-carrier protein] <=> 3-Ketopimeloyl-[acp] methyl ester + CO2 + Acyl-carrier protein (R10119, EC 2.3.1.179). Catalysed by 3-oxoacyl-[acyl-carrier-protein] synthase II: oxsm.
* alpha-D-Sedoheptulopyranose 7-phosphate <=> 2-epi-5-epi-Valiolone. alpha-D-Sedoheptulopyranose 7-phosphate <=> 2-epi-5-epi-Valiolone + Orthophosphate (R10937, EC 4.2.3.152). Catalysed by 2-epi-5-epi-valiolone synthase: eevs (102684922).
* Dodecanoyl-[acyl-carrier protein] <=> Dodecanoic acid. Dodecanoyl-[acyl-carrier protein] + H2O <=> Acyl-carrier protein + Dodecanoic acid (R04014, EC 3.1.2.21). Catalysed by medium-chain acyl-[acyl-carrier-protein] hydrolase: olah (102684274).
* Uridine <=> alpha-D-Ribose 1-phosphate. Uridine + Orthophosphate <=> Uracil + alpha-D-Ribose 1-phosphate (R01876, EC 2.4.2.3). Catalysed by uridine phosphorylase: upp2 (102698843), upp1 (102699158).
* Riboflavin <=> FMN. ATP + Riboflavin <=> ADP + FMN (R00549, EC 2.7.1.26). Catalysed by riboflavin kinase: rfk (102685991).
* FMN <=> FAD. ATP + FMN <=> Diphosphate + FAD (R00161, EC 2.7.7.2). Catalysed by FAD synthetase: flad1 (102687189).
* 5-Methoxy-2-methyl-3-(all-trans-polyprenyl)benzene-1,4-diol <=> 3-Demethylubiquinol. 5-Methoxy-2-methyl-3-(all-trans-polyprenyl)benzene-1,4-diol + Reduced acceptor + Oxygen <=> 3-Demethylubiquinol + Acceptor + H2O (R12067, EC 1.14.99.60). Catalysed by 3-demethoxyubiquinol 3-hydroxylase: coq7.
* L-Cystathionine <=> L-Homocysteine. L-Cystathionine + H2O <=> L-Homocysteine + Ammonia + Pyruvate (R01286, EC 4.4.1.13). Catalysed by kynurenine---oxoglutarate transaminase / cysteine-S-conjugate beta-lyase / glutamine---phenylpyruvate transaminase: ccbl2 (102689615), kyat1 (102690907).
* L-Homocysteine <=> L-Methionine. 5-Methyltetrahydrofolate + L-Homocysteine <=> Tetrahydrofolate + L-Methionine (R00946, EC 2.1.1.13). Catalysed by 5-methyltetrahydrofolate--homocysteine methyltransferase: mtr (102682398).
* Cob(II)yrinate a,c diamide <=> Adenosyl cobyrinate a,c diamide. 2 ATP + 2 Cob(II)yrinate a,c diamide + [Reduced NADPH---hemoprotein reductase] <=> 2 Triphosphate + 2 Adenosyl cobyrinate a,c diamide + [Oxidized NADPH---hemoprotein reductase] (R12184, EC 2.5.1.17). Catalysed by cob(I)alamin adenosyltransferase: mmab (102694576).
* 5-Carboxy-2-pentenoyl-CoA <=> (3S)-3-Hydroxyadipyl-CoA. 5-Carboxy-2-pentenoyl-CoA + H2O <=> (3S)-3-Hydroxyadipyl-CoA (R06942, EC 4.2.1.17). Catalysed by enoyl-CoA hydratase: echs1; enoyl-CoA hydratase / 3-hydroxyacyl-CoA dehydrogenase / 3,2-trans-enoyl-CoA isomerase: ehhadh; enoyl-CoA hydratase / long-chain 3-hydroxyacyl-CoA dehydrogenase: hadha.
* (3S)-3-Hydroxyadipyl-CoA <=> 3-Oxoadipyl-CoA. (3S)-3-Hydroxyadipyl-CoA + NAD+ <=> 3-Oxoadipyl-CoA + NADH + H+ (R06941, EC 1.1.1.35). Catalysed by 3-hydroxyacyl-CoA dehydrogenase: hadh; enoyl-CoA hydratase / 3-hydroxyacyl-CoA dehydrogenase / 3,2-trans-enoyl-CoA isomerase: ehhadh.
* D-Fructose 6-phosphate <=> D-Mannose 6-phosphate. D-Mannose 6-phosphate <=> D-Fructose 6-phosphate (R00772, EC 5.3.1.8). Catalysed by mannose-6-phosphate isomerase: mpi (102694204).
* Oxaloacetate <=> L-Aspartate. L-Aspartate + 2-Oxoglutarate <=> Oxaloacetate + L-Glutamate (R00355, EC 2.6.1.1). Catalysed by aspartate aminotransferase, cytoplasmic: got1l1, got1; aspartate aminotransferase, mitochondrial: got2a.
